Cardiolipin Biosynthesis CL(10:0/15:0/15:1(11Z)/26:0) (PW004779)

Organism: Saccharomyces cerevisiae S288C
Source: YMDB

Proteins:
Probable 1-acyl-sn-glycerol-3-phosphate acyltransferase (SLC1, YDL052C, P33333); Glycerol-3-phosphate O-acyltransferase 1 (GPT1, YBL011W, P32784); Glycerol-3-phosphate O-acyltransferase 2 (GPT2, YKR067W, P36148); Lysophospholipid acyltransferase (ALE1, YOR175C, Q08548); CDP-diacylglycerol--glycerol-3-phosphate 3-phosphatidyltransferase (PGS1, YCL004W, P25578); Phosphatidate cytidylyltransferase (CDS1, YBR029C, P38221); Cardiolipin synthase (CRD1, YDL142C, Q07560); Lipase 5 (TGL5, YOR081C, Q12043); Lipase 4 (TGL4, YKR089C, P36165); Phosphatidylglycerophosphatase GEP4, mitochondrial (GEP4, YHR100C, P38812); Taz1p (N1NWI7); Cld1p (N1P9W4); Mitochondrial distribution and morphology protein 35 (MDM35, YKL053C-A, O60200); Mitochondrial distribution and morphology protein 10 (MDM10, YAL010C, P18409); Maintenance of mitochondrial morphology protein 1 (MMM1, YLL006W, P41800); Mitochondrial distribution and morphology protein 34 (MDM34, YGL219C, P53083); Phosphatidate cytidylyltransferase, mitochondrial (TAM41, YGR046W, P53230); Protein UPS1, mitochondrial (UPS1, YLR193C, Q05776); Lysophosphatidic acid:oleoyl-CoA acyltransferase 1 (LOA1, YPR139C, Q06508); Mitochondrial distribution and morphology protein 12 (MDM12, YOL009C, Q92328)

Metabolites:
Coenzyme A; Glycerol 3-phosphate; Pyrophosphate; LPA(16:0/0:0); Cytidine triphosphate; Palmityl-CoA; Dihydroxyacetone phosphate; Cytidine monophosphate; NADPH; NADP; hexadec-2-enoyl-CoA; palmitoyl-CoA; hydron; water; phosphate; PA(16:0/16:1(9Z)); CL(10:0/15:0/15:1(11Z)/26:0); 1-MLCL(0:0/16:0/16:0/16:0); 2-MLCL(16:0/16:0/16:0/0:0); CDP-DG(10:0/15:0); CDP-DG(15:1(11Z)/26:0); PA(10:0/15:0); PGP(16:0/16:0); PG(16:0/16:0); Glycerone phosphate

Reactions of these enzymes among the pathway's metabolites:
1. PA(10:0/15:0) + Hydrogen Ion + Cytidine triphosphate => Pyrophosphate + CDP-DG(10:0/15:0); enzyme: Phosphatidate cytidylyltransferase (CDS1), Phosphatidate cytidylyltransferase, mitochondrial (TAM41)
2. CDP-DG(10:0/15:0) + Glycerol 3-phosphate => PGP(16:0/16:0) + Hydrogen Ion + Cytidine monophosphate; enzyme: CDP-diacylglycerol--glycerol-3-phosphate 3-phosphatidyltransferase (PGS1)
3. PGP(16:0/16:0) + water => phosphate + PG(16:0/16:0); enzyme: Phosphatidylglycerophosphatase GEP4, mitochondrial (GEP4)
4. PG(16:0/16:0) + CDP-DG(15:1(11Z)/26:0) => Cytidine monophosphate + Hydrogen Ion + CL(10:0/15:0/15:1(11Z)/26:0); enzyme: Cardiolipin synthase (CRD1)
5. CL(10:0/15:0/15:1(11Z)/26:0) => 1-MLCL(0:0/16:0/16:0/16:0); enzyme: Cld1p (N1P9W4)
6. 2-MLCL(16:0/16:0/16:0/0:0) => CL(10:0/15:0/15:1(11Z)/26:0); enzyme: Taz1p (N1NWI7)